Biosynthesis of cofactors - Sediminicurvatus halobius (part 2 of 2)
KEGG pathway shai01240
Organism: Sediminicurvatus halobius (Prokaryotes > Bacteria > other Gammaproteobacteria > Sediminicurvatus)
The steps and any description are KEGG's general ones. This genome's genes are matched to them by orthology.

[Lipoic acid biosynthesis, plants and bacteria, octanoyl-ACP => dihydrolipoyl-E2/H (module M00881, complete in this genome)]
2) [Lipoyl-carrier protein E2]-N6-octanoyl-L-lysine => Enzyme N6-(dihydrolipoyl)lysine. [Lipoyl-carrier protein E2]-N6-octanoyl-L-lysine + [Fe-S] cluster scaffold protein carrying a [4Fe-4S]2+ cluster + 2 S-Adenosyl-L-methionine + 2 Reduced [2Fe-2S] ferredoxin + 8 H+ <=> Enzyme N6-(dihydrolipoyl)lysine + [Fe-S] cluster scaffold protein + 2 Hydrogen sulfide + 4 Fe2+ + 2 L-Methionine + 2 5'-Deoxyadenosine + 2 Oxidized [2Fe-2S] ferredoxin (R12423, EC 2.8.1.8). Catalysed by lipoyl synthase: lipA (LMH63_01600).
3) From the substrate of step 1: Octanoyl-[acp] => [Glycine cleavage system H]-N6-octanoyl-L-lysine. Octanoyl-[acp] + Glycine cleavage system H <=> [Glycine cleavage system H]-N6-octanoyl-L-lysine + Acyl-carrier protein (R12428, EC 2.3.1.181). Catalysed by lipoyl(octanoyl) transferase: lipB.
4) [Glycine cleavage system H]-N6-octanoyl-L-lysine => Dihydrolipoylprotein. [Glycine cleavage system H]-N6-octanoyl-L-lysine + [Fe-S] cluster scaffold protein carrying a [4Fe-4S]2+ cluster + 2 S-Adenosyl-L-methionine + 2 Reduced [2Fe-2S] ferredoxin + 8 H+ <=> Dihydrolipoylprotein + [Fe-S] cluster scaffold protein + 2 Hydrogen sulfide + 4 Fe2+ + 2 L-Methionine + 2 5'-Deoxyadenosine + 2 Oxidized [2Fe-2S] ferredoxin (R12424, EC 2.8.1.8). Catalysed by lipoyl synthase: lipA.

[Glutathione biosynthesis, glutamate => glutathione (module M00118, complete in this genome)]
1) L-Glutamate => gamma-L-Glutamyl-L-cysteine. ATP + L-Glutamate + L-Cysteine <=> ADP + Orthophosphate + gamma-L-Glutamyl-L-cysteine (R00894, EC 6.3.2.2). Catalysed by glutamate---cysteine ligase: gshA (LMH63_05165).
2) gamma-L-Glutamyl-L-cysteine => Glutathione. ATP + gamma-L-Glutamyl-L-cysteine + Glycine <=> ADP + Orthophosphate + Glutathione (R00497, EC 6.3.2.3). Catalysed by glutathione synthase: gshB (LMH63_01765).

[Pimeloyl-ACP biosynthesis, BioC-BioH pathway, malonyl-ACP => pimeloyl-ACP (module M00572, partly present)]
1) Malonyl-[acyl-carrier protein] => Malonyl-[acp] methyl ester. S-Adenosyl-L-methionine + Malonyl-[acyl-carrier protein] <=> S-Adenosyl-L-homocysteine + Malonyl-[acp] methyl ester (R09543, EC 2.1.1.197). Catalysed by malonyl-CoA O-methyltransferase: LMH63_01545, bioC (LMH63_11685).
2) Malonyl-[acp] methyl ester => 3-Ketoglutaryl-[acp] methyl ester. Malonyl-[acp] methyl ester + Malonyl-[acyl-carrier protein] <=> 3-Ketoglutaryl-[acp] methyl ester + CO2 + Acyl-carrier protein (R10115, EC 2.3.1.179, 2.3.1.41). Catalysed by 3-oxoacyl-[acyl-carrier-protein] synthase I: fabB (LMH63_11270); 3-oxoacyl-[acyl-carrier-protein] synthase II: fabF (LMH63_12055).
3) 3-Ketoglutaryl-[acp] methyl ester => 3-Hydroxyglutaryl-[acp] methyl ester. 3-Ketoglutaryl-[acp] methyl ester + NADPH + H+ <=> 3-Hydroxyglutaryl-[acp] methyl ester + NADP+ (R10116, EC 1.1.1.100). Catalysed by 3-oxoacyl-[acyl-carrier protein] reductase: LMH63_02580, fabG (LMH63_12065), LMH63_18320.
4) 3-Hydroxyglutaryl-[acp] methyl ester => Enoylglutaryl-[acp] methyl ester. 3-Hydroxyglutaryl-[acp] methyl ester <=> Enoylglutaryl-[acp] methyl ester + H2O (R10117, EC 4.2.1.59). Catalysed by 3-hydroxyacyl-[acyl-carrier-protein] dehydratase: fabZ (LMH63_10140).
5) Enoylglutaryl-[acp] methyl ester => Glutaryl-[acp] methyl ester. Enoylglutaryl-[acp] methyl ester + NADPH + H+ <=> Glutaryl-[acp] methyl ester + NADP+ (R10118, EC 1.3.1.10). Catalysed by enoyl-[acyl-carrier protein] reductase I: LMH63_13405, fabI (LMH63_16500).
6) Glutaryl-[acp] methyl ester => 3-Ketopimeloyl-[acp] methyl ester. Glutaryl-[acp] methyl ester + Malonyl-[acyl-carrier protein] <=> 3-Ketopimeloyl-[acp] methyl ester + CO2 + Acyl-carrier protein (R10119, EC 2.3.1.179, 2.3.1.41). Catalysed by 3-oxoacyl-[acyl-carrier-protein] synthase I: fabB; 3-oxoacyl-[acyl-carrier-protein] synthase II: fabF.
7) 3-Ketopimeloyl-[acp] methyl ester => 3-Hydroxypimeloyl-[acp] methyl ester. 3-Ketopimeloyl-[acp] methyl ester + NADPH + H+ <=> 3-Hydroxypimeloyl-[acp] methyl ester + NADP+ (R10120, EC 1.1.1.100). Catalysed by 3-oxoacyl-[acyl-carrier protein] reductase: LMH63_02580, fabG, LMH63_18320.
8) 3-Hydroxypimeloyl-[acp] methyl ester => Enoylpimeloyl-[acp] methyl ester. 3-Hydroxypimeloyl-[acp] methyl ester <=> Enoylpimeloyl-[acp] methyl ester + H2O (R10121, EC 4.2.1.59). Catalysed by 3-hydroxyacyl-[acyl-carrier-protein] dehydratase: fabZ.
9) Enoylpimeloyl-[acp] methyl ester => Pimeloyl-[acyl-carrier protein] methyl ester. Enoylpimeloyl-[acp] methyl ester + NADPH + H+ <=> Pimeloyl-[acyl-carrier protein] methyl ester + NADP+ (R10122, EC 1.3.1.10). Catalysed by enoyl-[acyl-carrier protein] reductase I: LMH63_13405, fabI.
10) Pimeloyl-[acyl-carrier protein] methyl ester => Pimeloyl-[acyl-carrier protein]. Reaction R09725. No gene is listed for this step.

[Ubiquinone biosynthesis, prokaryotes, chorismate (+ polyprenyl-PP) => ubiquinol (module M00117, partly present)]
1) Chorismate <=> 4-Hydroxybenzoate. Reaction R01302 (LMH63_01530), as in step 1 of module M00989.
2) 4-Hydroxybenzoate + all-trans-Polyprenyl diphosphate => 4-Hydroxy-3-polyprenylbenzoate. Reaction R05000 (ubiA), as in step 2 of module M00989.
3) 4-Hydroxy-3-polyprenylbenzoate => 2-Polyprenylphenol. Reaction R04985 (ubiD, LMH63_02850), as in step 3 of module M00989.
4) 2-Polyprenylphenol => 2-Polyprenyl-6-hydroxyphenol. Reaction R08768. No gene is listed for this step.
5) 2-Polyprenyl-6-hydroxyphenol => 2-Polyprenyl-6-methoxyphenol. Reaction R08769 (ubiG), as in step 5 of module M00989.
6) 2-Polyprenyl-6-methoxyphenol => 2-Methoxy-6-all-trans-polyprenyl-1,4-benzoquinol. 2-Polyprenyl-6-methoxyphenol + Oxygen <=> 2-Methoxy-6-all-trans-polyprenyl-1,4-benzoquinol + H2O (R12658, EC 1.14.13.-). Catalysed by 2-octaprenyl-6-methoxyphenol hydroxylase: ubiH (LMH63_16325).
7) 2-Methoxy-6-all-trans-polyprenyl-1,4-benzoquinol => 5-Methoxy-2-methyl-3-(all-trans-polyprenyl)benzene-1,4-diol. Reaction R09737 (ubiE), as in step 7 of module M00989.
8) 5-Methoxy-2-methyl-3-(all-trans-polyprenyl)benzene-1,4-diol => 3-Demethylubiquinol. 5-Methoxy-2-methyl-3-(all-trans-polyprenyl)benzene-1,4-diol + Reduced acceptor + Oxygen <=> 3-Demethylubiquinol + Acceptor + H2O (R12067, EC 1.14.99.60). Catalysed by 3-demethoxyubiquinol 3-hydroxylase: LMH63_09405, LMH63_16320.
9) 3-Demethylubiquinol => Ubiquinol. Reaction R12657 (ubiG), as in step 9 of module M00989.

[Thiamine biosynthesis, prokaryotes, AIR (+ DXP/tyrosine) => TMP/TPP (module M00127, partly present)]
1) Sulfur-carrier protein => Adenylyl-[sulfur-carrier protein]. Reaction R07459. No gene is listed for this step.
2) Adenylyl-[sulfur-carrier protein] => Thiocarboxy-[sulfur-carrier protein]. [Enzyme]-S-sulfanylcysteine + Adenylyl-[sulfur-carrier protein] + Reduced acceptor <=> AMP + Thiocarboxy-[sulfur-carrier protein] + [Enzyme]-cysteine + Acceptor (R07461, EC 2.8.1.4). Catalysed by tRNA uracil 4-sulfurtransferase: thiI (LMH63_06820).
3) New starting compound: L-Tyrosine => Iminoglycine. Reaction R10246. No gene is listed for this step.
4) 1-Deoxy-D-xylulose 5-phosphate + Iminoglycine + Thiocarboxy-[sulfur-carrier protein] => 2-[(2R,5Z)-2-Carboxy-4-methylthiazol-5(2H)-ylidene]ethyl phosphate. 1-Deoxy-D-xylulose 5-phosphate + Iminoglycine + Thiocarboxy-[sulfur-carrier protein] <=> 2-[(2R,5Z)-2-Carboxy-4-methylthiazol-5(2H)-ylidene]ethyl phosphate + Sulfur-carrier protein + 2 H2O (R10247, EC 2.8.1.10). Catalysed by thiazole synthase: LMH63_16950.
5) 2-[(2R,5Z)-2-Carboxy-4-methylthiazol-5(2H)-ylidene]ethyl phosphate => 2-(2-Carboxy-4-methylthiazol-5-yl)ethyl phosphate. Reaction R09977. No gene is listed for this step.
6) New starting compound: Aminoimidazole ribotide => 4-Amino-2-methyl-5-(phosphooxymethyl)pyrimidine. Aminoimidazole ribotide + S-Adenosyl-L-methionine <=> 4-Amino-2-methyl-5-(phosphooxymethyl)pyrimidine + 5'-Deoxyadenosine + L-Methionine + Formate + CO (R03472, EC 4.1.99.17). Catalysed by phosphomethylpyrimidine synthase: thiC (LMH63_17100).
7) 4-Amino-2-methyl-5-(phosphooxymethyl)pyrimidine => 4-Amino-5-hydroxymethyl-2-methylpyrimidine diphosphate. ATP + 4-Amino-2-methyl-5-(phosphooxymethyl)pyrimidine <=> ADP + 4-Amino-5-hydroxymethyl-2-methylpyrimidine diphosphate (R04509, EC 2.7.4.7). Catalysed by hydroxymethylpyrimidine/phosphomethylpyrimidine kinase: thiD (LMH63_12290).
8) 4-Amino-5-hydroxymethyl-2-methylpyrimidine diphosphate + 2-(2-Carboxy-4-methylthiazol-5-yl)ethyl phosphate => Thiamin monophosphate. 4-Amino-5-hydroxymethyl-2-methylpyrimidine diphosphate + 2-(2-Carboxy-4-methylthiazol-5-yl)ethyl phosphate <=> Thiamin monophosphate + Diphosphate + CO2 (R10712, EC 2.5.1.3). Catalysed by thiamine-phosphate pyrophosphorylase: thiE (LMH63_02835).
9) Thiamin monophosphate => Thiamin diphosphate. ATP + Thiamin monophosphate <=> ADP + Thiamin diphosphate (R00617, EC 2.7.4.16). Catalysed by thiamine-monophosphate kinase: thiL (LMH63_14605).

[De novo pyrimidine biosynthesis, glutamine (+ PRPP) => UMP (module M00051, partly present)]
1) L-Glutamine => Carbamoyl phosphate. 2 ATP + L-Glutamine + HCO3- + H2O <=> 2 ADP + Orthophosphate + L-Glutamate + Carbamoyl phosphate (R00575, EC 6.3.5.5). Catalysed by carbamoyl-phosphate synthase large subunit: carB (LMH63_13010); carbamoyl-phosphate synthase small subunit: carA (LMH63_13015).
2) Carbamoyl phosphate => N-Carbamoyl-L-aspartate. Carbamoyl phosphate + L-Aspartate <=> Orthophosphate + N-Carbamoyl-L-aspartate (R01397, EC 2.1.3.2). Catalysed by aspartate carbamoyltransferase catalytic subunit: LMH63_01740.
3) N-Carbamoyl-L-aspartate => (S)-Dihydroorotate. (S)-Dihydroorotate + H2O <=> N-Carbamoyl-L-aspartate (R01993, EC 3.5.2.3). Catalysed by dihydroorotase: LMH63_01735, pyrC (LMH63_14485).
4) (S)-Dihydroorotate => Orotate. (S)-Dihydroorotate + Quinone <=> Orotate + Hydroquinone (R01868, EC 1.3.5.2). Catalysed by dihydroorotate dehydrogenase: LMH63_10340.
5) Orotate + 5-Phospho-alpha-D-ribose 1-diphosphate => Orotidine 5'-phosphate. Orotidine 5'-phosphate + Diphosphate <=> Orotate + 5-Phospho-alpha-D-ribose 1-diphosphate (R01870, EC 2.4.2.10). Catalysed by orotate phosphoribosyltransferase: pyrE (LMH63_16750).
6) Orotidine 5'-phosphate => UMP. Orotidine 5'-phosphate <=> UMP + CO2 (R00965, EC 4.1.1.23). Catalysed by orotidine-5'-phosphate decarboxylase: pyrF (LMH63_08460).

[Pyridoxal phosphate biosynthesis, erythrose-4P => pyridoxal-P (module M00124, partly present)]
1) D-Erythrose 4-phosphate <=> 4-Phospho-D-erythronate. D-Erythrose 4-phosphate + NAD+ + H2O <=> 4-Phospho-D-erythronate + NADH + H+ (R01825, EC 1.2.1.72). Catalysed by D-erythrose 4-phosphate dehydrogenase: LMH63_08795.
2) 4-Phospho-D-erythronate <=> 2-Oxo-3-hydroxy-4-phosphobutanoate. Reaction R04210. No gene is listed for this step.
3) 2-Oxo-3-hydroxy-4-phosphobutanoate <=> O-Phospho-4-hydroxy-L-threonine. O-Phospho-4-hydroxy-L-threonine + 2-Oxoglutarate <=> 2-Oxo-3-hydroxy-4-phosphobutanoate + L-Glutamate (R05085, EC 2.6.1.52). Catalysed by phosphoserine aminotransferase: serC (LMH63_08405).
4) O-Phospho-4-hydroxy-L-threonine => 2-Amino-3-oxo-4-phosphonooxybutyrate. O-Phospho-4-hydroxy-L-threonine + NAD+ <=> 2-Amino-3-oxo-4-phosphonooxybutyrate + NADH + H+ (R05681, EC 1.1.1.262). Catalysed by 4-hydroxythreonine-4-phosphate dehydrogenase: pdxA (LMH63_03875).
5) 2-Amino-3-oxo-4-phosphonooxybutyrate => 3-Amino-2-oxopropyl phosphate. 2-Amino-3-oxo-4-phosphonooxybutyrate <=> 3-Amino-2-oxopropyl phosphate + CO2 (R07406, EC 1.1.1.262). Catalysed by 4-hydroxythreonine-4-phosphate dehydrogenase: pdxA.
6) 3-Amino-2-oxopropyl phosphate => Pyridoxine phosphate. 3-Amino-2-oxopropyl phosphate + 1-Deoxy-D-xylulose 5-phosphate <=> Pyridoxine phosphate + Orthophosphate + 2 H2O (R05838, EC 2.6.99.2). Catalysed by pyridoxine 5-phosphate synthase: pdxJ (LMH63_09735).
7) Pyridoxine phosphate => Pyridoxal phosphate. Pyridoxine phosphate + Oxygen <=> Hydrogen peroxide + Pyridoxal phosphate (R00278, EC 1.4.3.5). Catalysed by pyridoxamine 5'-phosphate oxidase: pdxH (LMH63_13045).

[Pantothenate biosynthesis, valine/L-aspartate => pantothenate (module M00119, partly present)]
1) L-Valine <=> 3-Methyl-2-oxobutanoic acid. L-Valine + 2-Oxoglutarate <=> 3-Methyl-2-oxobutanoic acid + L-Glutamate (R01214, EC 2.6.1.42). Catalysed by branched-chain amino acid aminotransferase: LMH63_00930, LMH63_09910.
2) 3-Methyl-2-oxobutanoic acid => 2-Dehydropantoate. 5,10-Methylenetetrahydrofolate + 3-Methyl-2-oxobutanoic acid + H2O <=> Tetrahydrofolate + 2-Dehydropantoate (R01226, EC 2.1.2.11). Catalysed by 3-methyl-2-oxobutanoate hydroxymethyltransferase: panB (LMH63_11545), panB (LMH63_13925).
3) 2-Dehydropantoate => (R)-Pantoate. (R)-Pantoate + NADP+ <=> 2-Dehydropantoate + NADPH + H+ (R02472, EC 1.1.1.169). Catalysed by 2-dehydropantoate 2-reductase: LMH63_02040.
4) New starting compound: L-Aspartate => beta-Alanine. Reaction R00489. No gene is listed for this step.
5) (R)-Pantoate + beta-Alanine => Pantothenate. ATP + (R)-Pantoate + beta-Alanine <=> AMP + Diphosphate + Pantothenate (R02473, EC 6.3.2.1). Catalysed by pantoate--beta-alanine ligase: panC (LMH63_13920).

[Further reactions]
  Uroporphyrinogen III => Precorrin 2. 2 S-Adenosyl-L-methionine + Uroporphyrinogen III <=> 2 S-Adenosyl-L-homocysteine + Precorrin 2 (R03194, EC 2.1.1.107). Catalysed by uroporphyrin-III C-methyltransferase: LMH63_00075.
  (1R,6R)-6-Hydroxy-2-succinylcyclohexa-2,4-diene-1-carboxylate => 2-Succinylbenzoate. 2-Succinylbenzoate + H2O <=> (1R,6R)-6-Hydroxy-2-succinylcyclohexa-2,4-diene-1-carboxylate (R04031, EC 4.2.1.113). Catalysed by o-succinylbenzoate synthase: menC (LMH63_16490).
  Hydrogenobyrinate a,c diamide => Cob(II)yrinate a,c diamide. Hydrogenobyrinate a,c diamide + Cobalt ion + ATP + H2O <=> Cob(II)yrinate a,c diamide + Orthophosphate + ADP + H+ (R05227, EC 6.6.1.2). Catalysed by cobaltochelatase CobN: LMH63_16925.
  Demethylmenaquinol => Menaquinol. Demethylmenaquinol + S-Adenosyl-L-methionine <=> Menaquinol + S-Adenosyl-L-homocysteine (R09736, EC 2.1.1.163). Catalysed by demethylmenaquinone methyltransferase / 2-methoxy-6-polyprenyl-1,4-benzoquinol methylase: ubiE.
  Coproporphyrin III => Fe-coproporphyrin III. Fe-coproporphyrin III + 2 H+ <=> Coproporphyrin III + Fe2+ (R11329, EC 4.99.1.9). Catalysed by protoporphyrin/coproporphyrin ferrochelatase: hemH.
  D-Glucose 1-phosphate => UDP-glucose. UTP + D-Glucose 1-phosphate <=> Diphosphate + UDP-glucose (R00289, EC 2.7.7.9). Catalysed by UTP--glucose-1-phosphate uridylyltransferase: galU (LMH63_08470).
  UDP-glucose => UDP-glucuronate. UDP-glucose + H2O + 2 NAD+ <=> UDP-glucuronate + 2 NADH + 2 H+ (R00286, EC 1.1.1.22). Catalysed by UDPglucose 6-dehydrogenase: LMH63_03745.
  3-Aminopropanal => beta-Alanine. 3-Aminopropanal + NAD+ + H2O <=> beta-Alanine + NADH + H+ (R00904, EC 1.2.1.3). Catalysed by aldehyde dehydrogenase (NAD+): LMH63_17405.
  Chorismate => 4-Amino-4-deoxychorismate. Chorismate + L-Glutamine <=> 4-Amino-4-deoxychorismate + L-Glutamate (R01716, EC 2.6.1.85). Catalysed by para-aminobenzoate synthetase component I: pabB (LMH63_03115).
  4-Amino-4-deoxychorismate => 4-Aminobenzoate. 4-Amino-4-deoxychorismate <=> 4-Aminobenzoate + Pyruvate (R05553, EC 4.1.3.38). Catalysed by 4-amino-4-deoxychorismate lyase: pabC (LMH63_12050).
  Phylloquinone => Phylloquinol. Phylloquinone + NADH + H+ <=> Phylloquinol + NAD+ (R03816, EC 1.6.5.2). Catalysed by NAD(P)H dehydrogenase (quinone): wrbA (LMH63_14240), wrbA (LMH63_16000).
  Heme => Heme O. Heme + H2O + trans,trans-Farnesyl diphosphate <=> Heme O + Diphosphate (R07411, EC 2.5.1.141). Catalysed by heme o synthase: cyoE (LMH63_01590).
  Heme O => Heme A. Heme O + H2O + 2 Acceptor <=> Heme A + 2 Reduced acceptor (R07412, EC 1.17.99.9). Catalysed by heme a synthase: LMH63_01585.
  GTP => 7,8-Dihydroneopterin 3'-triphosphate. GTP + H2O <=> 7,8-Dihydroneopterin 3'-triphosphate + Formate (R00424, EC 3.5.4.16). Catalysed by GTP cyclohydrolase IA: folE.
  4-Methyl-5-(2-phosphooxyethyl)thiazole + 4-Amino-5-hydroxymethyl-2-methylpyrimidine diphosphate => Thiamin monophosphate. 4-Amino-5-hydroxymethyl-2-methylpyrimidine diphosphate + 4-Methyl-5-(2-phosphooxyethyl)thiazole <=> Diphosphate + Thiamin monophosphate (R03223, EC 2.5.1.3). Catalysed by thiamine-phosphate pyrophosphorylase: thiE.
  Menaquinone => Menaquinol. Menaquinone + H+ + NADH <=> Menaquinol + NAD+ (R02964, EC 1.6.5.2). Catalysed by NAD(P)H dehydrogenase (quinone): wrbA.
  NAD+ => NADP+. ATP + NAD+ <=> ADP + NADP+ (R00104, EC 2.7.1.23). Catalysed by NAD+ kinase: LMH63_07230.
  Dihydrofolate <=> Folate. Dihydrofolate + NAD+ <=> Folate + NADH + H+ (R02235, EC 1.5.1.3). Catalysed by dihydrofolate reductase: LMH63_16410.
  Folate => Tetrahydrofolate. Tetrahydrofolate + 2 NAD+ <=> Folate + 2 NADH + 2 H+ (R00937, EC 1.5.1.3). Catalysed by dihydrofolate reductase: LMH63_16410.
  Tetrahydrofolate <=> THF-L-glutamate. ATP + Tetrahydrofolate + L-Glutamate <=> ADP + Orthophosphate + THF-L-glutamate (R00942, EC 6.3.2.17). Catalysed by dihydrofolate synthase / folylpolyglutamate synthase: LMH63_04925.
  Folate => Tetrahydrofolate. Tetrahydrofolate + 2 NADP+ <=> Folate + 2 NADPH + 2 H+ (R00940, EC 1.5.1.3). Catalysed by dihydrofolate reductase: LMH63_16410.
  Dihydrofolate <=> Folate. Dihydrofolate + NADP+ <=> Folate + NADPH + H+ (R02236, EC 1.5.1.3). Catalysed by dihydrofolate reductase: LMH63_16410.
  UDP-glucuronate <=> UDP-D-galacturonate (R01385, EC 5.1.3.6). Catalysed by UDP-glucuronate 4-epimerase: LMH63_16255.
  Thiamine => 5-(2-Hydroxyethyl)-4-methylthiazole + 4-Amino-5-hydroxymethyl-2-methylpyrimidine. Thiamine + H2O <=> 4-Amino-5-hydroxymethyl-2-methylpyrimidine + 5-(2-Hydroxyethyl)-4-methylthiazole + H+ (R02133, EC 3.5.99.2). Catalysed by thiaminase (transcriptional activator TenA): tenA (LMH63_04995).
  4-Amino-5-hydroxymethyl-2-methylpyrimidine => 4-Amino-2-methyl-5-(phosphooxymethyl)pyrimidine. ATP + 4-Amino-5-hydroxymethyl-2-methylpyrimidine <=> ADP + 4-Amino-2-methyl-5-(phosphooxymethyl)pyrimidine (R03471, EC 2.7.1.49). Catalysed by hydroxymethylpyrimidine/phosphomethylpyrimidine kinase: thiD.
  Enzyme N6-(dihydrolipoyl)lysine <=> Enzyme N6-(lipoyl)lysine. Enzyme N6-(dihydrolipoyl)lysine + NAD+ <=> Enzyme N6-(lipoyl)lysine + NADH + H+ (R07618, EC 1.8.1.4). Catalysed by dihydrolipoyl dehydrogenase: lpdA (LMH63_00275), lpdA (LMH63_00535), LMH63_05915.
  L-Methionine => S-Adenosyl-L-methionine. Orthophosphate + Diphosphate + S-Adenosyl-L-methionine <=> ATP + L-Methionine + H2O (R00177, EC 2.5.1.6). Catalysed by S-adenosylmethionine synthetase: metK (LMH63_01820), metK (LMH63_03510).
  Nicotinamide => Nicotinate. Nicotinamide + H2O <=> Nicotinate + Ammonia (R01268, EC 3.5.1.19). Catalysed by nicotinamidase/pyrazinamidase: pncA (LMH63_11300).
  Nicotinate => Nicotinate D-ribonucleotide. Nicotinate D-ribonucleotide + Diphosphate + ADP + Orthophosphate <=> Nicotinate + 5-Phospho-alpha-D-ribose 1-diphosphate + ATP + H2O + H+ (R01724, EC 6.3.4.21). Catalysed by nicotinate phosphoribosyltransferase: LMH63_13030.
  Cob(I)alamin => Cobamide coenzyme. ATP + Cob(I)alamin <=> Triphosphate + Cobamide coenzyme (R01492, EC 2.5.1.17). Catalysed by cob(I)alamin adenosyltransferase: LMH63_14370; cob(I)alamin adenosyltransferase: cobO.
  L-Cysteine => [Enzyme]-S-sulfanylcysteine. [Enzyme]-cysteine + L-Cysteine <=> [Enzyme]-S-sulfanylcysteine + L-Alanine (R07460, EC 2.8.1.7). Catalysed by cysteine desulfurase: LMH63_13110.
  7,8-Dihydrobiopterin => Tetrahydrobiopterin. Tetrahydrobiopterin + NADP+ <=> 7,8-Dihydrobiopterin + NADPH + H+ (R11765, EC 1.5.1.3). Catalysed by dihydrofolate reductase: LMH63_16410.
  THF-polyglutamate <=> THF-polyglutamate. ATP + THF-polyglutamate(n) + L-Glutamate <=> ADP + Orthophosphate + THF-polyglutamate(n+1) (R04241, EC 6.3.2.17). Catalysed by dihydrofolate synthase / folylpolyglutamate synthase: LMH63_04925.

[Other genes on the map]
  LMH63_08775: SCP2 sterol-binding domain-containing protein [K24843]

[Modules complete in this genome]
  Riboflavin biosynthesis, plants and bacteria, GTP => riboflavin/FMN/FAD (M00125)
  Tetrahydrofolate biosynthesis, GTP => THF (M00126)
  Adenine ribonucleotide biosynthesis, IMP => ADP,ATP (M00049)
  Pyrimidine ribonucleotide biosynthesis, UMP => UDP/UTP,CDP/CTP (M00052)
  C1-unit interconversion, prokaryotes (M00140)
  NAD biosynthesis, aspartate => quinolinate => NAD (M00115)
  Glutathione biosynthesis, glutamate => glutathione (M00118)
  Coenzyme A biosynthesis, pantothenate => CoA (M00120)
  Heme biosynthesis, plants and bacteria, glutamate => heme (M00121)
  Cobalamin biosynthesis, cobyrinate a,c-diamide => cobalamin (M00122)
  Lipoic acid biosynthesis, plants and bacteria, octanoyl-ACP => dihydrolipoyl-E2/H (M00881)
  Molybdenum cofactor biosynthesis, GTP => molybdenum cofactor (M00880)
  Ubiquinone biosynthesis, O2-independent, prokaryotes, chorismate (+ polyprenyl-PP) => ubiquinol (M00989)
